One subsystem of Lactobacillus rhamnosus strain CNCM-I-3698 (Tjmoutinho/Lactobacillus), a genome-scale metabolic model of Lacticaseibacillus rhamnosus: 5 reactions and 3 genes.
The model file names no subsystems; reactions are grouped by the subsystem or pathway that their identifiers have in BiGG, VMH, KEGG or MetaCyc, so a group may be only a fragment of its pathway.

- L-Malate <-> H2O + Fumarate in the cytosol. (S)-malate hydro-lyase (fumarate-forming) (EC 4.2.1.2), encoded by 47715__SBML_DOTZSBML_DOT__peg_._361.
- NADP + Isocitrate <-> NADPH + H+ + Oxalosuccinate in the cytosol. Isocitrate:NADP+ oxidoreductase (decarboxylating) (EC 1.1.1.42), encoded by 47715__SBML_DOTZSBML_DOT__peg_._2361.
- H+ + Oxalosuccinate -> CO2 + 2-Oxoglutarate in the cytosol. oxalosuccinate carboxy-lyase (2-oxoglutarate-forming) (EC 1.1.1.42, 4.1.1.-), encoded by 47715__SBML_DOTZSBML_DOT__peg_._2361.
- 2-Oxoglutarate + TPP + H+ -> CO2 + 3-Carboxy-1-hydroxypropyl-ThPP in the cytosol. 2-Oxoglutarate:Thiamin diphosphate 2-oxidoreductase(decarboxylating (EC 1.2.4.2), encoded by 47715__SBML_DOTZSBML_DOT__peg_._1925.
- Lipoamide + 3-Carboxy-1-hydroxypropyl-ThPP <-> TPP + S-Succinyldihydrolipoamide in the cytosol. 3-Carboxy-1-hydroxypropyl-ThPP:lipoamde (EC 1.2.4.2), encoded by 47715__SBML_DOTZSBML_DOT__peg_._1925.

Subsystem: Citrate cycle (TCA cycle)